P3_B4 (Mvgnu/glyclact): NAD Metabolism
Organism: an organism or community that the file does not name
4 reactions and 5 genes.
The model file names no subsystems; reactions are grouped by the subsystem or pathway that their identifiers have in BiGG, VMH, KEGG or MetaCyc, so a group may be only a fragment of its pathway.

1. Deamino-NAD+ nucleotidohydrolase (DNADDP), EC 3.6.1.22, 3.6.1.9
   Deamino-NAD+ + H2O => AMP + 2 H+ + Nicotinate D-ribonucleotide  (cytosol)
   Genes: IMMFLOJA_04175 or IMMFLOJA_06117

2. 5'-nucleotidase (NT5C), EC 3.1.3.-, 3.1.3.5
   H2O + Nicotinate D-ribonucleotide => Nicotinate D-ribonucleoside + Phosphate  (cytosol)
   Genes: IMMFLOJA_01432

3. Nicotinamide ribonucleotide phosphohydrolase (NMNHYD), EC 3.1.3.-, 3.1.3.5
   H2O + NMN => Phosphate + N Ribosylnicotinamide  (cytosol)
   Genes: IMMFLOJA_01432

4. Purine nucleoside phosphorylase (PNP), EC 2.4.2.1
   Phosphate + N Ribosylnicotinamide <=> H+ + Nicotinamide + Alpha-D-Ribose 1-phosphate  (cytosol)
   Genes: IMMFLOJA_00253 or IMMFLOJA_01418